AGORA2 Escherichia coli 2875000: Fluorobenzoate degradation
Organism: Escherichia coli 2875000
3 reactions and 1 gene.

1. 3-fluorocyclohexadiene-cis,cis-1,2-diol-1-carboxylate:NAD+oxidoreductase (decarboxylating)
   3-Fluorocyclohexadiene-cis,cis-1,2-diol-1-carboxylate + Nicotinamide adenine dinucleotide => 3-Fluorocatechol + Carbon dioxide + Nicotinamide adenine dinucleotide - reduced  (cytosol)
   Genes: WP_000347652.1

2. 4-fluorocyclohexadiene-cis,cis-1,2-diol-1-carboxylate:NAD+oxidoreductase (decarboxylating)
   4-Fluorocyclohexadiene-cis,cis-1,2-diol-1-carboxylate + Nicotinamide adenine dinucleotide <=> 4-Fluorocatechol + Carbon dioxide + Nicotinamide adenine dinucleotide - reduced  (cytosol)
   Genes: WP_000347652.1

3. 5-Fluorocyclohexadiene-cis,cis-1,2-diol-1-carboxylate:NAD+oxidoreductase (decarboxylating)
   5-Fluorocyclohexadiene-cis,cis-1,2-diol-1-carboxylate + Nicotinamide adenine dinucleotide <=> 4-Fluorocatechol + Carbon dioxide + Nicotinamide adenine dinucleotide - reduced  (cytosol)
   Genes: WP_000347652.1